Path2Models BMID000000142058: Taurine and hypotaurine metabolism
Organism: Sulfolobus islandicus (strain HVE10/4)
3 reactions and 6 genes.
The model assigns no subsystems; reactions are grouped by the KEGG pathway of their KEGG reaction, so a group may be only a fragment of its pathway. Arrows are two-way because the pipeline did not curate directions.

1. (5-L-glutamyl)-peptide:taurine 5-glutamyltransferase (MNXR59275_i), EC 2.3.2.2
   taurine + (5-L-Glutamyl)-peptide ⇌ a peptide + 5-Glutamyl-taurine  (intracellular)
   Genes: SIH_RS10955

2. L-glutamate:NAD+ oxidoreductase (deaminating) (MNXR32818_i), EC 1.4.1.2, 1.4.1.3, 1.4.1.4
   H2O + NAD(+) + L-glutamate ⇌ H(+) + NADH(2-) + NH4(+) + 2-oxoglutarate  (intracellular)
   Genes: SIH_RS03150 or SIH_RS03380 or SIH_RS06735

3. taurine:2-oxoglutarate aminotransferase (MNXR33690_i), EC 2.6.1.55
   2-oxoglutarate + taurine ⇌ sulfoacetaldehyde + L-glutamate  (intracellular)
   Genes: SIH_RS03855 or SIH_RS13150